Vitamin B12 metabolism in Escherichia coli PA13
Subsystem of AGORA2 Escherichia coli PA13, a genome-scale metabolic model of Escherichia coli PA13, version 2.01. It holds 20 reactions and 13 genes.

1. adenosylcobinamide-phosphate synthase (ADCPS1), EC 6.3.1.10
   adenosyl-cobyric acid + 1-Aminopropan-2-ol + ATP -> Adenosyl cobinamide + ADP + proton + hydrogenphosphate  (cytosol)
   Genes: 1051350.3.1293.peg
   MetaNetX MNXR81553

2. Adenosyl cobinamide kinase (ADOCBIK), EC 2.7.1.156
   Adenosyl cobinamide + ATP -> Adenosyl cobinamide phosphate + ADP + proton  (cytosol)
   Genes: BC07_RS13350
   MetaNetX MNXR81559

3. Adenosyl cobinamide phosphate guanyltransferase (ACBIPGT), EC 2.7.1.156
   Adenosyl cobinamide phosphate + GTP + proton -> Adenosine-GDP-cobinamide + Diphosphate  (cytosol)
   Genes: 1051350.3.2331_35.peg
   MetaNetX MNXR356

4. Adenosylcobalamin 5-phosphate synthase (ADOCBLS), EC 3.1.3.73
   Adenosine-GDP-cobinamide + N1-(alpha-D-ribosyl)-5,6-dimethylbenzimidazole -> Adenosylcobalamin + GMP + proton  (cytosol)
   Genes: 1051350.3.2330_37.peg
   MetaNetX MNXR81563

5. cob(I)alamin adenosyltransferase (CBLAT), EC 2.5.1.17
   ATP + Cob(I)alamin + proton <-> Adenosylcobalamin + triphosphate(5-)  (cytosol)
   MetaNetX MNXR81874

6. Cobinamide adenyltransferase (CBIAT), EC 2.5.1.17
   ATP + Cobinamide + proton <-> Adenosyl cobinamide + triphosphate(5-)  (cytosol)
   Genes: BC07_RS20210 or BC07_RS16765
   MetaNetX MNXR81868

7. Adenosyl cobinamide kinase (GTP) (ADOCBIK2), EC 2.7.1.156
   Adenosyl cobinamide + GTP -> Adenosyl cobinamide phosphate + GDP + proton  (cytosol)
   Genes: BC07_RS13350
   MetaNetX MNXR85460

8. adenosylcobinamide-phosphate synthase (ADCPS2), EC 6.3.1.10
   adenosyl-cobyric acid + D-1-Aminopropan-2-ol O-phosphate + ATP -> Adenosyl cobinamide phosphate + ADP + proton + hydrogenphosphate  (cytosol)
   Genes: 1051350.3.1293.peg
   MetaNetX MNXR469

9. precorrin-4 C11-methyltransferase (CPC4MT), EC 2.1.1.133
   S-Adenosyl-L-methionine + cobalt-precorrin 4 -> S-Adenosyl-L-homocysteine + cobalt-precorrin 5 + proton  (cytosol)
   MetaNetX MNXR68568

10. S adenosyl L methionine precorrin 1 C methyltransferase (P1CM)
   S-Adenosyl-L-methionine + Precorrin 1 <-> S-Adenosyl-L-homocysteine + dihydrosirohydrochlorin  (cytosol)
   Genes: BC07_RS06235
   MetaNetX MNXR6043

11. S adenosyl L methionine uroporphyrinogen III C methyltransferase (UPP3MT3)
   S-Adenosyl-L-methionine + Uroporphyrinogen III <-> S-Adenosyl-L-homocysteine + proton + Precorrin 1  (cytosol)
   Genes: BC07_RS06235
   MetaNetX MNXR5475

12. sirohydrochlorin dehydrogenase (NAD) (SHCHD2), EC 1.3.1.76, 2.1.1.107
   dihydrosirohydrochlorin + Nicotinamide adenine dinucleotide -> proton + Nicotinamide adenine dinucleotide - reduced + sirohydrochlorin  (cytosol)
   Genes: 1051350.3.3865_1.peg or 1051350.3.3865_1.peg
   MetaNetX MNXR69898

13. sirohydrochlorin ferrochelatase (SHCHF), EC 2.1.1.107, 1.3.1.76, 4.99.1.4
   Fe2+ + sirohydrochlorin -> 3 proton + Siroheme  (cytosol)
   Genes: BC07_RS06235
   MetaNetX MNXR69900

14. precorrin-5 C1-methyltransferase (CPC5MT), EC 2.1.1.-
   S-Adenosyl-L-methionine + cobalt-precorrin 5 + Water -> Acetaldehyde + S-Adenosyl-L-homocysteine + cobalt-precorrin 6 + proton  (cytosol)
   MetaNetX MNXR68569

15. Oxygen Independent coproporphyrinogen-III oxidase (CPPPGO2), EC 1.3.99.22
   2 S-Adenosyl-L-methionine + Coproporphyrinogen III -> 2 Carbon dioxide + 2 5-Deoxyadenosine + 2 L-methionine + Protoporphyrinogen IX  (cytosol)
   Genes: BC07_RS03450
   MetaNetX MNXR1273

16. protoporphyrinogen oxidase (anaerobic) (PPPGO3), EC 1.3.3.4
   3 Fumarate + Protoporphyrinogen IX -> Protoporphyrin + 3 Succinate  (cytosol)
   Genes: BC07_RS03510
   MetaNetX MNXR69778

17. cob(II)yrinic acid a,c-diamide reductase (CYRDAR), EC 1.16.8.1
   2 Cob(II)yrinate a,c diamide + Nicotinamide adenine dinucleotide - reduced -> 2 Cob(I)yrinate a,c diamide + proton + Nicotinamide adenine dinucleotide  (cytosol)
   MetaNetX MNXR71302

18. cob(I)yrinic acid a,c-diamide adenosyltransferase (CYRDAAT), EC 2.5.1.17
   ATP + Cob(I)yrinate a,c diamide + proton -> Adenosyl cobyrinate diamide + triphosphate(5-)  (cytosol)
   Genes: 1051350.3.1576_31.peg or 1051350.3.811_31.peg
   MetaNetX MNXR82082

19. L threonine kinase (LTHRK), EC 2.7.1.177
   ATP + L-threonine -> ADP + proton + L-Threonine O-3-phosphate  (cytosol)
   MetaNetX MNXR27465

20. alpha-ribazole 5-phosphate phosphatase (RZ5PP), EC 3.1.3.-
   N1-(5-Phospho-alpha-D-ribosyl)-5,6-dimethylbenzimidazole + Water -> hydrogenphosphate + N1-(alpha-D-ribosyl)-5,6-dimethylbenzimidazole  (cytosol)
   Genes: BC07_RS20595
   MetaNetX MNXR4671

Genes: 1051350.3.2331_35.peg, 1051350.3.1293.peg, BC07_RS13350, 1051350.3.2330_37.peg, BC07_RS20210, BC07_RS16765, BC07_RS03450, 1051350.3.1576_31.peg, 1051350.3.811_31.peg, BC07_RS06235, BC07_RS03510, BC07_RS20595, 1051350.3.3865_1.peg